One subsystem of Oxford Tomato Core Model (nadinetoepfer/mmon-gcm), a genome-scale metabolic model of an organism or community that the file does not name: 5 reactions.

- NAD + Ethanol ⇌ H+ + Acetaldehyde + NADH in the cytoplasm. ALCOHOL-DEHYDROG-RXN:NIL (EC 1.1.1.1), no gene assigned.
- NAD + H2O + Acetaldehyde → 2 H+ + Acetate + NADH in the cytoplasm. RXN66-3:NIL (EC 1.2.1.3), no gene assigned.
- NAD + H2O + Acetaldehyde → 2 H+ + NADH + Acetate in the mitochondrion. RXN66-3:NIL (EC 1.2.1.3), no gene assigned.
- CO-A + 0.9 ATP + Acetate + 0.1 aATP → 0.45 bPPI + 0.55 H+ + AMP + ACETYL-COA + 0.55 PPi in the plastid. ACETATE--COA-LIGASE-RXN:acetate--CoA ligase (EC 6.2.1.1), no gene assigned.
- CO-A + Acetate + 0.65 ATP + 0.35 aATP → ACETYL-COA + AMP + 0.35 aPPI + 0.65 PPi in the peroxisome. ACETATE--COA-LIGASE-RXN:acetate--CoA ligase (EC 6.2.1.1), no gene assigned.

Subsystem: oxidative ethanol degradation I